Sphingolipid metabolism in an organism or community that the file does not name
Subsystem of universal_model (complicatedZ/CGP), a genome-scale metabolic model of an organism or community that the file does not name. It holds 17 reactions and 22 genes.

reaction | equation | compartment | EC | gene rule | PMID
HMR_0767: Phosphatidate Phosphatase | H2O + ceramide 1-phosphate(2-) => phosphate + N-acylsphingosine | cytosol | 3.1.3.4 | WP_042874260.1 | -
SMS: Sphingomyelin Synthase (Homo Sapiens) | N-acylsphingosine + Phosphatidylcholine => sphingomyelin betaine + diglyceride | cytosol | - | WP_000461657.1 | -
HMR_0795: Sphingomyelin Phosphodiesterase | H2O + sphingomyelin betaine => H+ + N-acylsphingosine + choline phosphate(1-) | cytosol | 3.1.4.12 | M018_RS0116335 or M018_RS0111325 or M018_RS0116330 | -
r0789: S-Adenosyl-L-Methionine:Phosphodimethylethanolamine N-Methyltransferase | S-Adenosyl-L-methionine + Phosphodimethylethanolamine <=> S-Adenosyl-L-homocysteine + choline phosphate(1-) | cytosol | 2.1.1.103 | WP_009898657.1 | -
r0788: S-Adenosyl-L-Methionine:Methylethanolamine Phosphate N-Methyltransferase | S-Adenosyl-L-methionine + N-methylethanolaminium phosphate(1-) <=> S-Adenosyl-L-homocysteine + 2 H+ + Phosphodimethylethanolamine | cytosol | 2.1.1.103 | WP_009898657.1 | -
ASAEPT: CMP-2-aminoethylphosphonate: N-Acylsphingosine 2-aminoethylphosphonate transferase | N-acylsphingosine + CMP-2-aminoethylphosphonate <=> CMP + 2 H+ + Ceramide ciliatine | cytosol | - | WP_019660774.1 | -
HMR_0761: Ceramide Glucosyltransferase | UDPglucose + N-acylsphingosine => H+ + UDP + D-glucosyl-N-acylsphingosine | cytosol | 2.4.1.80 | WP_002924464.1 | -
BGBGCGH: beta-D-Galactosyl-1,4-beta-D-glucosylceramide galactohydrolase | H2O + beta-D-Galactosyl-1,4-beta-D-glucosylceramide <=> D-Galactose + D-glucosyl-N-acylsphingosine | cytosol | - | WP_003828493.1 or BBBR_RS01870 or WP_003830017.1 or WP_032738099.1 or BBBR_RS00050 or BBBR_RS07885 or BBBR_RS08450 or WP_003828306.1 or BBBR_RS02315 | -
BGSLGCGH: beta-D-Galactosyl-1,4-beta-D-glucosylceramide galactohydrolase | H2O + beta-D-Galactosyl-1,4-beta-D-glucosylceramide <=> beta D-Galactose + D-glucosyl-N-acylsphingosine | cytosol | - | BBBR_RS08450 or BBBR_RS02315 or WP_003828306.1 or WP_003828493.1 or WP_003830017.1 or BBBR_RS01870 or WP_032738099.1 or BBBR_RS00050 or BBBR_RS07885 | -
AGAGGCERH: N-Acetyl-D-galactosaminyl-(N-acetylneuraminyl)-D-galactosyl-D-glucosylceramide Hydrolase | H2O + N-Acetyl-D-galactosaminyl-1,4-beta-N-acetylneuraminyl-2,3-alpha-D- galactosyl-1,4-beta-D-glucosylceramide <=> N-acetylneuraminate + GA2 | cytosol | - | WP_003829861.1 or BBBR_RS09740 or BBBR_RS07480 | -
DGALGCH: (N-Acetylneuraminyl)-D-galactosyl-D-glucosylceramide hydrolase | N-acetylneuraminate + beta-D-Galactosyl-1,4-beta-D-glucosylceramide <=> H2O + alpha-N-acetylneuraminosyl-(2->3)-beta-D-galactosyl-(1->4)-beta-D-glucosylceramide(1-) | cytosol | - | WP_003829861.1 or BBBR_RS09740 or BBBR_RS07480 | -
NEU21: Sialidase, Cytosol (Neu2) | H2O + N-acetylneuraminosyl-D-galactosyl-N-acetyl-D-galactosaminyl-(N-acetylneuraminosyl)-D-galactosyl-D-glucosylceramide dianion => N-acetylneuraminate + ganglioside GM1 | cytosol | - | BBBR_RS07480 or BBBR_RS09740 or WP_003829861.1 | -
SERPT: Serine C-Palmitoyltransferase | H+ + Palmitoyl-CoA (n-C16:0CoA) + L-serine => CO2 + CoA + (2S)-1-hydroxy-3-oxooctadecan-2-aminium | cytosol | 2.3.1.50 | YP_003613383.1 | -
HMR_0775: Phosphatidate Phosphatase | H2O + sphingosine 1-phosphate(1-) => phosphate + sphingosine(1+) | cytosol | 3.1.3.4 | WP_042874260.1 | -
SPHK21c: Sphingosine Kinase 2 | ATP + sphingosine(1+) => ADP + H+ + sphingosine 1-phosphate(1-) | cytosol | 2.7.1.91 | HMPREF8573_RS11525 | -
r0787: 3-Sn-Phosphatidate Phosphohydrolase Sphingolipid Metabolism | H2O + (2S,3R)-2-azaniumyl-3-hydroxyoctadecyl phosphate => phosphate + sphinganine(1+) | cytosol | 3.1.3.4 | WP_042874260.1 | -
SLCBK1: Sphingolipid Long Chain Base Kinase (Sphinganine) | ATP + sphinganine(1+) => ADP + H+ + (2S,3R)-2-azaniumyl-3-hydroxyoctadecyl phosphate | cytosol | 2.7.1.91 | HMPREF8573_RS11525 | -